Pathway: Glycolysis / Gluconeogenesis - Cupriavidus sp. USMAA2-4
KEGG pathway cuu00010
Organism: Cupriavidus sp. USMAA2-4 (Prokaryotes > Bacteria > Betaproteobacteria > Cupriavidus)
Genes are placed on KEGG's reference pathway by orthology. The organism may not use every step.
Class: Metabolism > Carbohydrate metabolism

Glycolysis is the process of converting glucose into pyruvate and generating small amounts of ATP (energy) and NADH (reducing power). It is a central pathway that produces important precursor metabolites: six-carbon compounds of glucose-6P and fructose-6P and three-carbon compounds of glycerone-P, glyceraldehyde-3P, glycerate-3P, phosphoenolpyruvate, and pyruvate. Acetyl-CoA, another important precursor metabolite, is produced by oxidative decarboxylation of pyruvate. When the enzyme genes of this pathway are examined in completely sequenced genomes, the reaction steps of three-carbon compounds from glycerone-P to pyruvate form a conserved core module, which is found in almost all organisms and which sometimes contains operon structures in bacterial genomes. Gluconeogenesis is a synthesis pathway of glucose from noncarbohydrate precursors. It is essentially a reversal of glycolysis with minor variations of alternative paths.

Gluconeogenesis, oxaloacetate => fructose-6P (module M00003, complete in this genome):
1) Oxaloacetate => Phosphoenolpyruvate. GTP + Oxaloacetate <=> GDP + Phosphoenolpyruvate + CO2 (R00431, EC 4.1.1.32). Catalysed by phosphoenolpyruvate carboxykinase (GTP): BKK79_11175. Alternatively: ITP + Oxaloacetate <=> IDP + Phosphoenolpyruvate + CO2 (R00726, EC 4.1.1.32). Catalysed by phosphoenolpyruvate carboxykinase (GTP): BKK79_11175.
2) Phosphoenolpyruvate <=> 2-Phospho-D-glycerate. 2-Phospho-D-glycerate <=> Phosphoenolpyruvate + H2O (R00658, EC 4.2.1.11). Catalysed by enolase 1/2/3: BKK79_04070, BKK79_30250.
3) 2-Phospho-D-glycerate <=> 3-Phospho-D-glycerate (R01518, EC 5.4.2.11). Catalysed by 2,3-bisphosphoglycerate-dependent phosphoglycerate mutase: gpmA (BKK79_08855); 2,3-bisphosphoglycerate-dependent phosphoglycerate mutase: BKK79_08075.
4) 3-Phospho-D-glycerate <=> 3-Phospho-D-glyceroyl phosphate. ATP + 3-Phospho-D-glycerate <=> ADP + 3-Phospho-D-glyceroyl phosphate (R01512, EC 2.7.2.3). Catalysed by phosphoglycerate kinase: BKK79_07505.
5) 3-Phospho-D-glyceroyl phosphate <=> D-Glyceraldehyde 3-phosphate. D-Glyceraldehyde 3-phosphate + Orthophosphate + NAD+ <=> 3-Phospho-D-glyceroyl phosphate + NADH + H+ (R01061, EC 1.2.1.12). Catalysed by glyceraldehyde 3-phosphate dehydrogenase (phosphorylating): BKK79_02435, BKK79_13930.
6) D-Glyceraldehyde 3-phosphate <=> Glycerone phosphate (R01015, EC 5.3.1.1). Catalysed by triosephosphate isomerase (TIM): BKK79_04920.
7) Glycerone phosphate + D-Glyceraldehyde 3-phosphate <=> D-Fructose 1,6-bisphosphate. D-Fructose 1,6-bisphosphate <=> Glycerone phosphate + D-Glyceraldehyde 3-phosphate (R01068, EC 4.1.2.13). Catalysed by fructose-bisphosphate aldolase, class I: BKK79_21320; fructose-bisphosphate aldolase, class II: BKK79_07495.
8) D-Fructose 1,6-bisphosphate => D-Fructose 6-phosphate. D-Fructose 1,6-bisphosphate + H2O <=> D-Fructose 6-phosphate + Orthophosphate (R00762, EC 3.1.3.11). Catalysed by fructose-1,6-bisphosphatase I: BKK79_05180.

Pyruvate oxidation, pyruvate => acetyl-CoA (module M00307, complete in this genome):
1) Pyruvate + Thiamin diphosphate => 2-(alpha-Hydroxyethyl)thiamine diphosphate. Pyruvate + Thiamin diphosphate <=> 2-(alpha-Hydroxyethyl)thiamine diphosphate + CO2 (R00014, EC 1.2.4.1). Catalysed by pyruvate dehydrogenase E1 component: BKK79_19170, BKK79_22575.
2) 2-(alpha-Hydroxyethyl)thiamine diphosphate + Enzyme N6-(lipoyl)lysine <=> [Dihydrolipoyllysine-residue acetyltransferase] S-acetyldihydrolipoyllysine + Thiamin diphosphate (R03270, EC 1.2.4.1). Catalysed by pyruvate dehydrogenase E1 component: BKK79_19170, BKK79_22575.
3) [Dihydrolipoyllysine-residue acetyltransferase] S-acetyldihydrolipoyllysine <=> Acetyl-CoA + Enzyme N6-(dihydrolipoyl)lysine. Acetyl-CoA + Enzyme N6-(dihydrolipoyl)lysine <=> CoA + [Dihydrolipoyllysine-residue acetyltransferase] S-acetyldihydrolipoyllysine (R02569, EC 2.3.1.12). Catalysed by pyruvate dehydrogenase E2 component (dihydrolipoyllysine-residue acetyltransferase): BKK79_19175, BKK79_22410, BKK79_25980.
  Alternative to steps 1-3: Pyruvate => Acetyl-CoA. Pyruvate + CoA + NAD+ <=> Acetyl-CoA + CO2 + NADH + H+ (R00209, EC 1.2.1.104). Catalysed by pyruvate dehydrogenase E1 component: BKK79_19170, BKK79_22575; dihydrolipoyl dehydrogenase: BKK79_18450, BKK79_19185, BKK79_22415, BKK79_35125; pyruvate dehydrogenase E2 component (dihydrolipoyllysine-residue acetyltransferase): BKK79_19175, BKK79_22410, BKK79_25980.
4) Enzyme N6-(dihydrolipoyl)lysine <=> Enzyme N6-(lipoyl)lysine. Enzyme N6-(dihydrolipoyl)lysine + NAD+ <=> Enzyme N6-(lipoyl)lysine + NADH + H+ (R07618, EC 1.8.1.4). Catalysed by dihydrolipoyl dehydrogenase: BKK79_18450, BKK79_19185, BKK79_22415, BKK79_35125.

Glycolysis (Embden-Meyerhof pathway), glucose => pyruvate (module M00001, partly present):
1) alpha-D-Glucose => alpha-D-Glucose 6-phosphate. ATP + alpha-D-Glucose <=> ADP + alpha-D-Glucose 6-phosphate (R01786, EC 2.7.1.2). Catalysed by glucokinase: BKK79_25220.
2) alpha-D-Glucose 6-phosphate <=> D-Fructose 6-phosphate (R13199, EC 5.3.1.9). Catalysed by glucose-6-phosphate isomerase: BKK79_01200, BKK79_21980.
3) D-Fructose 6-phosphate => D-Fructose 1,6-bisphosphate. Reaction R00756 or R05805. No gene is listed for this step.
4) D-Fructose 1,6-bisphosphate <=> Glycerone phosphate + D-Glyceraldehyde 3-phosphate. Reaction R01068 (BKK79_21320, BKK79_07495), as in step 7 of module M00003.
5) Glycerone phosphate <=> D-Glyceraldehyde 3-phosphate. Reaction R01015 (BKK79_04920), as in step 6 of module M00003.
6) D-Glyceraldehyde 3-phosphate <=> 3-Phospho-D-glyceroyl phosphate. Reaction R01061 (BKK79_02435, BKK79_13930), as in step 5 of module M00003.
7) 3-Phospho-D-glyceroyl phosphate <=> 3-Phospho-D-glycerate. Reaction R01512 (BKK79_07505), as in step 4 of module M00003.
8) 3-Phospho-D-glycerate <=> 2-Phospho-D-glycerate. Reaction R01518 (gpmA, BKK79_08075), as in step 3 of module M00003.
9) 2-Phospho-D-glycerate <=> Phosphoenolpyruvate. Reaction R00658 (BKK79_04070, BKK79_30250), as in step 2 of module M00003.
10) Phosphoenolpyruvate => Pyruvate. ATP + Pyruvate <=> ADP + Phosphoenolpyruvate (R00200, EC 2.7.1.40). Catalysed by pyruvate kinase: BKK79_07500, BKK79_11755.

Further reactions:
  beta-D-Glucose => beta-D-Glucose 6-phosphate. ATP + beta-D-Glucose <=> ADP + beta-D-Glucose 6-phosphate (R01600, EC 2.7.1.2). Catalysed by glucokinase: BKK79_25220.
  alpha-D-Glucose 6-phosphate <=> beta-D-Glucose 6-phosphate (R02739, EC 5.3.1.9). Catalysed by glucose-6-phosphate isomerase: BKK79_01200, BKK79_21980.
  alpha-D-Glucose 6-phosphate <=> beta-D-Fructose 6-phosphate (R02740, EC 5.3.1.9). Catalysed by glucose-6-phosphate isomerase: BKK79_01200, BKK79_21980.
  Pyruvate <=> Phosphoenolpyruvate. ATP + Pyruvate + H2O <=> AMP + Phosphoenolpyruvate + Orthophosphate (R00199, EC 2.7.9.2). Catalysed by pyruvate, water dikinase: BKK79_03005.
  Acetyl-CoA => Acetate. ATP + Acetate + CoA <=> ADP + Acetyl-CoA + Orthophosphate (R00229, EC 6.2.1.13). Catalysed by acetate---CoA ligase (ADP-forming): BKK79_07065, BKK79_21190, BKK79_21230, BKK79_28735, BKK79_32445.
  Acetate => Acetyl-CoA. ATP + Acetate + CoA <=> AMP + Diphosphate + Acetyl-CoA (R00235, EC 6.2.1.1). Catalysed by acetyl-CoA synthetase: BKK79_04040, BKK79_17545, BKK79_28020, BKK79_31040.
  Acetaldehyde <=> Acetate. Acetaldehyde + NAD+ + H2O <=> Acetate + NADH + H+ (R00710, EC 1.2.1.3). Catalysed by aldehyde dehydrogenase (NAD+): BKK79_02600, BKK79_05990; alcohol / (R,R)-butanediol / aldehyde dehydrogenase: BKK79_35005.
  Acetaldehyde <=> Acetate. Acetaldehyde + NADP+ + H2O <=> Acetate + NADPH + H+ (R00711, EC 1.2.1.-). Catalysed by aldehyde dehydrogenase: BKK79_34010.
  Ethanol <=> Acetaldehyde. Ethanol + NAD+ <=> Acetaldehyde + NADH + H+ (R00754, EC 1.1.1.1). Catalysed by S-(hydroxymethyl)glutathione dehydrogenase / alcohol dehydrogenase: BKK79_15640, BKK79_23760, BKK79_28790, BKK79_31170; alcohol dehydrogenase, propanol-preferring: BKK79_17655, BKK79_21280, BKK79_22090; alcohol / (R,R)-butanediol / aldehyde dehydrogenase: BKK79_35005.
  D-Glucose 1-phosphate <=> alpha-D-Glucose 6-phosphate (R00959, EC 5.4.2.2). Catalysed by phosphomannomutase / phosphoglucomutase: BKK79_06730, BKK79_15435.

Modules complete in this genome:
  Glycolysis, core module involving three-carbon compounds (M00002)
  Gluconeogenesis, oxaloacetate => fructose-6P (M00003)
  Pyruvate oxidation, pyruvate => acetyl-CoA (M00307)
